Purine and Pyrimidine Biosynthesis in an organism or community that the file does not name
Subsystem of NP_bin_63_pep (JianfengLiu1/Biohydrogen_GEMs_iMeta), a genome-scale metabolic model of an organism or community that the file does not name. It holds 19 reactions and 16 genes.
The model file names no subsystems; reactions are grouped by the subsystem or pathway that their identifiers have in BiGG, VMH, KEGG or MetaCyc, so a group may be only a fragment of its pathway.

1. Adenylosuccinate synthase (ADSS), EC 6.3.4.4
   L-Aspartate + GTP + IMP → N6-(1,2-Dicarboxyethyl)-AMP + GDP + 2 H+ + Phosphate  (cytosol)
   Genes: NP_bin_63_GM000527

2. Adenylsuccinate lyase (ADSL1r), EC 4.3.2.2
   N6-(1,2-Dicarboxyethyl)-AMP ⇌ AMP + Fumarate  (cytosol)
   Genes: NP_bin_63_GM000699

3. Adenylosuccinate lyase (ADSL2r), EC 4.3.2.2
   (S)-2-[5-Amino-1-(5-phospho-D-ribosyl)imidazole-4-carboxamido]succinate ⇌ 5-Amino-1-(5-Phospho-D-ribosyl)imidazole-4-carboxamide + Fumarate  (cytosol)
   Genes: NP_bin_63_GM000699

4. Phosphoribosylaminoimidazolecarboxamide formyltransferase (AICART), EC 2.1.2.3
   10-Formyltetrahydrofolate + 5-Amino-1-(5-Phospho-D-ribosyl)imidazole-4-carboxamide ⇌ 5-Formamido-1-(5-phospho-D-ribosyl)imidazole-4-carboxamide + 5,6,7,8-Tetrahydrofolate  (cytosol)

5. IMP cyclohydrolase (IMPC), EC 2.1.2.3, 3.5.4.10
   H2O + IMP ⇌ 5-Formamido-1-(5-phospho-D-ribosyl)imidazole-4-carboxamide  (cytosol)

6. Phosphoribosylglycinamide formyltransferase (GARFT), EC 2.1.2.2
   10-Formyltetrahydrofolate + N1-(5-Phospho-D-ribosyl)glycinamide ⇌ N2-Formyl-N1-(5-phospho-D-ribosyl)glycinamide + H+ + 5,6,7,8-Tetrahydrofolate  (cytosol)

7. Phosphoribosylformylglycinamidine synthase (PRFGS), EC 6.3.5.3
   ATP + N2-Formyl-N1-(5-phospho-D-ribosyl)glycinamide + L-Glutamine + H2O → ADP + 2-(Formamido)-N1-(5-phospho-D-ribosyl)acetamidine + L-Glutamate + 2 H+ + Phosphate  (cytosol)
   Genes: NP_bin_63_GM000373 or NP_bin_63_GM001537 or (NP_bin_63_GM000373 and NP_bin_63_GM001537)

8. Phosphoribosylaminoimidazole synthase (PRAIS), EC 6.3.3.1
   ATP + 2-(Formamido)-N1-(5-phospho-D-ribosyl)acetamidine → ADP + 5-amino-1-(5-phospho-D-ribosyl)imidazole + H+ + Phosphate  (cytosol)
   Genes: NP_bin_63_GM000704

9. Aspartate carbamoyltransferase (ASPCT), EC 2.1.3.2
   L-Aspartate + Carbamoyl phosphate → N-Carbamoyl-L-aspartate + H+ + Phosphate  (cytosol)
   Genes: NP_bin_63_GM000796 or NP_bin_63_GM001133

10. Dihydroorotase (DHORTS), EC 3.5.2.3
   (S)-Dihydroorotate + H2O ⇌ N-Carbamoyl-L-aspartate + H+  (cytosol)
   Genes: NP_bin_63_GM000198

11. CTP synthase (glutamine) (CTPS2), EC 6.3.4.2
   ATP + L-Glutamine + H2O + UTP → ADP + CTP + L-Glutamate + 2 H+ + Phosphate  (cytosol)
   Genes: NP_bin_63_GM000852

12. Glutamine phosphoribosyldiphosphate amidotransferase (GLUPRT), EC 2.4.2.14
   L-Glutamine + H2O + 5-Phospho-alpha-D-ribose 1-diphosphate → L-Glutamate + Diphosphate + 5-Phospho-beta-D-ribosylamine  (cytosol)
   Genes: NP_bin_63_GM000537

13. Phosphoribosylglycinamide synthase (PRAGSr), EC 6.3.4.13
   ATP + Glycine + 5-Phospho-beta-D-ribosylamine ⇌ ADP + N1-(5-Phospho-D-ribosyl)glycinamide + H+ + Phosphate  (cytosol)
   Genes: NP_bin_63_GM001685

14. IMP dehydrogenase (IMPD), EC 1.1.1.205
   H2O + IMP + NAD+ → H+ + NADH + Xanthosine 5'-phosphate  (cytosol)
   Genes: NP_bin_63_GM000811

15. GMP synthase (GMPS), EC 6.3.5.2
   ATP + Ammonium + Xanthosine 5'-phosphate → AMP + GMP + 2 H+ + Diphosphate  (cytosol)
   Genes: NP_bin_63_GM001405 or NP_bin_63_GM001408

16. Guanylate kinase  GMPdATP (GK2), EC 2.7.4.8
   DATP + GMP ⇌ DADP + GDP  (cytosol)

17. GMP synthase (GMPS2), EC 6.3.5.2
   ATP + L-Glutamine + H2O + Xanthosine 5'-phosphate → AMP + L-Glutamate + GMP + 2 H+ + Diphosphate  (cytosol)
   Genes: NP_bin_63_GM001405 or NP_bin_63_GM001408

18. Phosphoribosylaminoimidazolesuccinocarboxamide synthase (PRASCSi), EC 6.3.2.6
   5-amino-1-(5-phospho-D-ribosyl)imidazole-4-carboxylate + L-Aspartate + ATP → (S)-2-[5-Amino-1-(5-phospho-D-ribosyl)imidazole-4-carboxamido]succinate + ADP + H+ + Phosphate  (cytosol)
   Genes: NP_bin_63_GM000009

19. YUMP synthetase (YUMPS)
   Alpha-D-Ribose 5-phosphate + Uracil ⇌ H2O + Pseudouridine 5 phosphate  (cytosol)
   Genes: NP_bin_63_GM000048